One subsystem of AGORA2 Helicobacter pylori GAM250AFi, a genome-scale metabolic model of Helicobacter pylori GAM250AFi, version 2.01: 57 reactions and 27 genes.
Reactions are grouped by the subsystem they have in other AGORA2 strains.

1. 2,3-Cyclic UMP 3-nucleotidohydrolase, EC 3.1.4.16
   2,3-cyclic UMP(1-) + Water => 3-UMP(2-) + proton  (cytoplasm)
   Genes: HMPREF1411_RS09305

2. 2,3-Cyclic CMP 3-nucleotidohydrolase, EC 3.1.4.16
   2,3-Cyclic CMP + Water => 3-cmp + proton  (cytoplasm)
   Genes: HMPREF1411_RS09305

3. 2,3-Cyclic AMP 3-nucleotidohydrolase, EC 3.1.4.16
   2,3-Cyclic AMP + Water => 3-AMP(2-) + proton  (cytoplasm)
   Genes: HMPREF1411_RS09305

4. 2,3-Cyclic GMP 3-nucleotidohydrolase, EC 3.1.4.16
   2,3-Cyclic GMP + Water => 3-GMP + proton  (cytoplasm)
   Genes: HMPREF1411_RS09305

5. Adenylate Kinase, EC 2.7.4.3
   AMP + ATP <=> 2 ADP  (cytoplasm)
   Genes: 1159039.3.1542_17.peg

6. adenylate kinase (Inorganic triphosphate), EC 2.7.4.3
   AMP + triphosphate(5-) <=> ADP + Diphosphate  (cytoplasm)
   Genes: WP_000811254.1 or HMPREF1411_RS05415

7. Adentylate Kinase (GTP), EC 2.7.4.10, 2.7.4.4
   AMP + GTP <=> ADP + GDP  (cytoplasm)
   Genes: 1159039.3.1542_17.peg

8. 3, 5-Bisphosphate Nucleotidase, EC 3.1.3.7, 3.1.3.97
   Water + adenosine 3,5-bismonophosphate(4-) => AMP + hydrogenphosphate  (cytoplasm)

9. Cytidylate Kinase (CMP), EC 2.7.4.14, 2.7.4.25
   ATP + CMP <=> ADP + CDP  (cytoplasm)

10. adenylate kinase (CTP)
   AMP + CTP <=> ADP + CDP  (cytoplasm)
   Genes: 1159039.3.1542_17.peg

11. Nucleoside-Diphosphate Kinase (ATP:CDP), EC 2.7.4.6
   ATP + CDP <=> ADP + CTP  (cytoplasm)
   Genes: HMPREF1411_RS06515 or WP_000813752.1

12. dCTP deaminase, EC 3.5.4.13
   CTP + Water + proton => Ammonium + UTP  (cytoplasm)
   Genes: HMPREF1411_RS02810 or WP_000523105.1

13. CTP Synthase (NH3), EC 6.3.4.2
   ATP + Ammonium + UTP => ADP + CTP + 2 proton + hydrogenphosphate  (cytoplasm)
   Genes: HMPREF1411_RS07780

14. Nucleoside-Diphosphate Kinase (ATP:UDP), EC 2.7.4.6
   ATP + UDP <=> ADP + UTP  (cytoplasm)
   Genes: 1159039.3.336_16.peg

15. Uridine triphosphate:AMP phosphotransferase, EC 2.7.4.10
   AMP + UTP <=> ADP + UDP  (cytoplasm)
   Genes: 1159039.3.1542_17.peg

16. Ribonucleoside-Diphosphate Reductase (CDP), EC 1.17.4.1
   CDP + Reduced thioredoxin => dCDP + Water + Oxidized thioredoxin  (cytoplasm)
   Genes: HMPREF1411_RS02850 or HMPREF1411_RS02630

17. adenylate kinase (dCTP)
   AMP + dCTP <=> ADP + dCDP  (cytoplasm)
   Genes: 1159039.3.1542_17.peg

18. Nucleoside-Diphosphate Kinase (ATP:dCDP), EC 2.7.4.6
   ATP + dCDP <=> ADP + dCTP  (cytoplasm)
   Genes: HMPREF1411_RS06515 or WP_000813752.1

19. dCTP deaminase, EC 3.5.4.13
   dCTP + Water + proton => dUTP + Ammonium  (cytoplasm)
   Genes: HMPREF1411_RS02810 or WP_000523105.1

20. adenylate kinase (dUTP)
   AMP + dUTP <=> ADP + dUDP  (cytoplasm)
   Genes: 1159039.3.1542_17.peg

21. Nucleoside-Diphosphate Kinase (ATP:dUDP), EC 2.7.4.6
   ATP + dUDP <=> ADP + dUTP  (cytoplasm)
   Genes: HMPREF1411_RS06515 or WP_000813752.1

22. ATP:dUMP Phosphotransferase, EC 3.2.1.18
   ATP + dUMP <=> ADP + dUDP  (cytoplasm)
   Genes: HMPREF1411_RS07670 or WP_001058030.1 or WP_001950138.1

23. Deoxyguanylate Kinase (dGMP:ATP), EC 2.7.4.12, 2.7.4.13, 2.7.4.8
   ATP + dGMP <=> ADP + dGDP  (cytoplasm)
   Genes: WP_001058030.1 or HMPREF1411_RS07670 or HMPREF1411_RS07670 or WP_001058030.1

24. adenylate kinase (dGTP)
   AMP + dGTP <=> ADP + dGDP  (cytoplasm)
   Genes: 1159039.3.1542_17.peg

25. Nucleoside-Diphosphate Kinase (ATP:dGDP), EC 2.7.4.6
   ATP + dGDP <=> ADP + dGTP  (cytoplasm)
   Genes: HMPREF1411_RS06515 or WP_000813752.1

26. Deoxyuridine Phosphorylase, EC 2.4.2.1, 2.4.2.2, 2.4.2.3, 2.4.2.4
   Deoxyuridine + hydrogenphosphate <=> 2-Deoxy-D-ribose 1-phosphate + uracil  (cytoplasm)
   Genes: HMPREF1411_RS05830 or WP_001949649.1

27. Nucleoside-Diphosphate Kinase (ATP:GDP), EC 2.7.4.6
   ATP + GDP <=> ADP + GTP  (cytoplasm)
   Genes: HMPREF1411_RS06515 or WP_000813752.1

28. Nucleoside-Diphosphate Kinase (ATP:DIDP), EC 2.7.4.6
   ATP + dIDP <=> ADP + dITP(4-)  (cytoplasm)
   Genes: WP_000813752.1

29. Nucleoside-Diphosphate Kinase (ATP:IDP), EC 2.7.4.6
   ATP + IDP(3-) <=> ADP + ITP(3-)  (cytoplasm)
   Genes: HMPREF1411_RS06515 or WP_000813752.1

30. ATP:nucleoside-phosphate phosphotransferase
   ATP + Nucleoside phosphate <=> ADP + Nucleoside diphosphate  (cytoplasm)
   Genes: WP_001058030.1 or HMPREF1411_RS07670

31. 5-Nucleotidase (dAMP), EC 3.1.3.5, 3.1.3.89
   dAMP(2-) + Water => 2-deoxyadenosine + hydrogenphosphate  (cytoplasm)
   Genes: WP_001950188.1

32. 5-Nucleotidase (AMP), EC 3.1.3.5
   AMP + Water => Adenosine + hydrogenphosphate  (cytoplasm)
   Genes: WP_001950188.1

33. Adenosine Kinase, EC 2.7.1.20, 2.7.1.74
   Adenosine + ATP => ADP + AMP + proton  (cytoplasm)
   Genes: HMPREF1411_RS06970 or WP_001949836.1

34. Purine-Nucleoside Phosphorylase (Adenosine), EC 2.4.2.1
   Adenosine + hydrogenphosphate <=> Adenine + alpha-D-Ribose 1-phosphate  (cytoplasm)
   Genes: HMPREF1411_RS05830 or WP_001949649.1

35. Purine-Nucleoside Phosphorylase (Xanthosine), EC 2.4.2.-, 2.4.2.1
   hydrogenphosphate + xanthosine <=> alpha-D-Ribose 1-phosphate + Xanthine  (cytoplasm)
   Genes: HMPREF1411_RS05830 or WP_001949649.1

36. 5-Nucleotidase (dGMP), EC 3.1.3.5, 3.1.3.89
   dGMP + Water => Deoxyguanosine + hydrogenphosphate  (cytoplasm)
   Genes: WP_001950188.1

37. guanosine-3,5-bis(diphosphate) 3-diphosphatase, EC 3.1.7.2
   Water + Guanosine 3,5-bis(diphosphate) => GDP + Diphosphate  (cytoplasm)
   Genes: HMPREF1411_RS03280

38. Ribonucleoside-Diphosphate Reductase (ADP), EC 1.17.4.1
   ADP + Reduced thioredoxin => dADP + Water + Oxidized thioredoxin  (cytoplasm)
   Genes: HMPREF1411_RS02850 or HMPREF1411_RS02630

39. adenylate kinase (dATP)
   AMP + dATP <=> ADP + dADP  (cytoplasm)
   Genes: 1159039.3.1542_17.peg

40. guanylate kinase (GMPdATP), EC 2.7.4.8
   dATP + GMP <=> dADP + GDP  (cytoplasm)
   Genes: WP_001058030.1 or HMPREF1411_RS07670

41. Nucleoside-Diphosphate Kinase (ATP:dADP), EC 2.7.4.6
   ATP + dADP <=> ADP + dATP  (cytoplasm)
   Genes: HMPREF1411_RS06515 or WP_000813752.1

42. ATP:AMP Phosphotransferase Ec:2.7.4.11
   ATP + dAMP(2-) <=> ADP + dADP  (cytoplasm)
   Genes: HMPREF1411_RS05415 or WP_000811254.1

43. Ribonucleoside-Diphosphate Reductase (GDP), EC 1.17.4.1
   GDP + Reduced thioredoxin => dGDP + Water + Oxidized thioredoxin  (cytoplasm)
   Genes: HMPREF1411_RS02850 or HMPREF1411_RS02630

44. Ribonucleoside-Diphosphate Reductase (UDP), EC 1.17.4.1
   Reduced thioredoxin + UDP => dUDP + Water + Oxidized thioredoxin  (cytoplasm)
   Genes: HMPREF1411_RS02850 or HMPREF1411_RS02630

45. Sulfate Adenylyltransferase, EC 2.7.7.4
   ATP + proton + sulfate => 5-adenylyl sulfate(2-) + Diphosphate  (cytoplasm)
   Genes: 1159039.3.455_11.peg

46. Thymidylate Synthase, EC 2.1.1.45
   dUMP + 5,10-Methylenetetrahydrofolate => 7,8-Dihydrofolate + dTMP  (cytoplasm)

47. DTMP Kinase, EC 2.7.4.12, 2.7.4.13, 2.7.4.9
   ATP + dTMP => ADP + dTDP  (cytoplasm)
   Genes: HMPREF1411_RS08965 or WP_001950138.1

48. adenylate kinase (dTTP)
   AMP + dTTP <=> ADP + dTDP  (cytoplasm)
   Genes: 1159039.3.1542_17.peg

49. Nucleoside-Diphosphate Kinase (ATP:dTDP), EC 2.7.4.6
   ATP + dTDP <=> ADP + dTTP  (cytoplasm)
   Genes: HMPREF1411_RS06515 or WP_000813752.1

50. UMP Kinase, EC 2.7.4.14, 2.7.4.22, 2.7.4.4
   ATP + UMP <=> ADP + UDP  (cytoplasm)
   Genes: WP_000811254.1 or HMPREF1411_RS05415 or WP_001058030.1 or HMPREF1411_RS07670

51. Adenylosuccinate Synthase, EC 6.3.4.4
   L-aspartate + GTP + IMP => N6-(1,2-Dicarboxyethyl)-AMP + GDP + 2 proton + hydrogenphosphate  (cytoplasm)
   Genes: 1159039.3.510.peg

52. Guanylate Kinase (GMP:ATP), EC 2.7.4.8
   ATP + GMP <=> ADP + GDP  (cytoplasm)
   Genes: HMPREF1411_RS07670 or WP_001058030.1 or WP_001058030.1 or HMPREF1411_RS07670

53. GMP Reductase, EC 1.7.1.7
   GMP + 2 proton + Nicotinamide adenine dinucleotide phosphate - reduced => IMP + Nicotinamide adenine dinucleotide phosphate + Ammonium  (cytoplasm)
   Genes: 1159039.3.411.peg

54. IMP Dehydrogenase, EC 1.1.1.205
   Water + IMP + Nicotinamide adenine dinucleotide => proton + Nicotinamide adenine dinucleotide - reduced + Xanthosine 5-phosphate  (cytoplasm)
   Genes: 1159039.3.1117_19.peg

55. GMP Synthase, EC 6.3.5.2
   ATP + L-glutamine + Water + Xanthosine 5-phosphate => AMP + L-glutamate + GMP + 2 proton + Diphosphate  (cytoplasm)
   Genes: 1159039.3.438_17.peg

56. 5-Nucleotidase (GMP), EC 3.1.3.5
   GMP + Water => Guanosine + hydrogenphosphate  (cytoplasm)
   Genes: WP_001950188.1

57. 5-Nucleotidase (XMP), EC 3.1.3.5
   Water + Xanthosine 5-phosphate => hydrogenphosphate + xanthosine  (cytoplasm)
   Genes: WP_001950188.1

Subsystem: Nucleotide interconversion